One subsystem of Skeletal Muscle ['T1(81358)'] (ACabbia/tissueModels-distance), a genome-scale metabolic model of an organism or community that the file does not name: 6 reactions and 16 genes.
The model file names no subsystems; reactions are grouped by the subsystem or pathway that their identifiers have in BiGG, VMH, KEGG or MetaCyc, so a group may be only a fragment of its pathway.

1. 2-Hydroxybutyrate:NAD+ oxidoreductase, EC 1.1.1.27
   2-hydroxybutyric acid + NAD(1-) <-> 2-oxobutanoate + H+ + NADH(2-)  (cytoplasm)
   Genes: HGNC:21481 or HGNC:28335 or HGNC:30866 or (HGNC:6535 and HGNC:6541) or HGNC:6535 or HGNC:6541 or HGNC:6544

2. Acetoacetyl-CoA:acetate CoA-transferase, EC 6.2.1.16
   acetoacetate + ATP(4-) + coenzyme A(4-) -> acetoacetyl-CoA(4-) + AMP(2-) + diphosphate(3-)  (cytoplasm)
   Genes: HGNC:21298

3. acetyl-CoA synthase (propionate), EC 6.2.1.17
   ATP(4-) + coenzyme A(4-) + propionate -> AMP(2-) + propionyl-CoA(4-) + diphosphate(3-)  (cytoplasm)
   Genes: HGNC:15814 or HGNC:21298

4. Propanoyl-CoA:FAD 2,3-oxidoreductase, mitochondrial, EC 1.3.8.7
   FAD + propionyl-CoA(4-) -> FADH2(2-) + acryloyl-CoA(4-)  (mitochondrion)
   Genes: HGNC:21497 or HGNC:21597 or HGNC:30211 or HGNC:87 or HGNC:89 or HGNC:90 or HGNC:91

5. 3-hydroxypropanoate:NAD+ oxidoreductase beta-Alanine metabolism / Propanoate metabolism EC:1.1.1.59
   3-hydroxypropionate + NAD(1-) -> H+ + 3-oxopropanoate + NADH(2-)  (mitochondrion)

6. methylmalonate-semialdehyde dehydrogenase (malonic semialdehyde), mitochondrial, EC 1.2.1, 1.2.1.18, 1.2.1.27
   coenzyme A(4-) + 3-oxopropanoate + NAD(1-) -> acetyl-CoA(4-) + CO2 + NADH(2-)  (mitochondrion)
   Genes: HGNC:7179

Genes: HGNC:21481, HGNC:28335, HGNC:30866, HGNC:6535, HGNC:6541, HGNC:6544, HGNC:21298, HGNC:15814, HGNC:7179, HGNC:21497, HGNC:21597, HGNC:30211, HGNC:87, HGNC:89, HGNC:90, HGNC:91

Subsystem: Propanoate metabolism